# Metabolic pathways - Komagataeibacter sucrofermentans (part 5 of 6)
KEGG pathway ksu01100
Organism: Komagataeibacter sucrofermentans (Prokaryotes > Bacteria > Alphaproteobacteria > Komagataeibacter)
Projected from a reference pathway through KEGG orthologs, so not all of it need apply to this organism.

## Further reactions
2-Oxoadipate <=> Glutaryl-CoA. 2-Oxoadipate + CoA + NAD+ <=> Glutaryl-CoA + CO2 + NADH + H+ (R01933, EC 1.2.1.-). Catalysed by dihydrolipoyl dehydrogenase: lpdA; 2-oxoglutarate dehydrogenase E2 component (dihydrolipoamide succinyltransferase): odhB.
Malonyl-[acyl-carrier protein] + Hexadecanoyl-[acp] <=> 3-Oxostearoyl-[acp]. Hexadecanoyl-[acp] + Malonyl-[acyl-carrier protein] <=> 3-Oxostearoyl-[acp] + Acyl-carrier protein + CO2 (R07762, EC 2.3.1.179, 2.3.1.41). Catalysed by 3-oxoacyl-[acyl-carrier-protein] synthase I: ACM0P6_08645; 3-oxoacyl-[acyl-carrier-protein] synthase II: fabF.
3-Oxostearoyl-[acp] <=> (3R)-3-Hydroxyoctadecanoyl-[acyl-carrier protein]. 3-Oxostearoyl-[acp] + NADPH + H+ <=> (3R)-3-Hydroxyoctadecanoyl-[acyl-carrier protein] + NADP+ (R07763, EC 1.1.1.100). Catalysed by 3-oxoacyl-[acyl-carrier protein] reductase: fabG, ACM0P6_03740.
(3R)-3-Hydroxyoctadecanoyl-[acyl-carrier protein] <=> (2E)-Octadecenoyl-[acp]. (3R)-3-Hydroxyoctadecanoyl-[acyl-carrier protein] <=> (2E)-Octadecenoyl-[acp] + H2O (R07764, EC 2.3.1.-, 4.2.1.-). Catalysed by 3-hydroxyacyl-[acyl-carrier-protein] dehydratase: fabZ.
(2E)-Octadecenoyl-[acp] <=> Octadecanoyl-[acyl-carrier protein]. (2E)-Octadecenoyl-[acp] + NADH + H+ <=> Octadecanoyl-[acyl-carrier protein] + NAD+ (R07765, EC 1.3.1.9). Catalysed by enoyl-[acyl-carrier protein] reductase I: fabI; enoyl-[acyl-carrier protein] reductase II: ACM0P6_03545.
Retinol <=> Retinal. Retinol + NAD+ <=> Retinal + NADH + H+ (R02124, EC 1.1.1.1). Catalysed by S-(hydroxymethyl)glutathione dehydrogenase / alcohol dehydrogenase: ACM0P6_00650, ACM0P6_03830, ACM0P6_16130; alcohol dehydrogenase, propanol-preferring: adhP (ACM0P6_04305), ACM0P6_11220.
CoA <=> Acyl-carrier protein. CoA + Apo-[acyl-carrier protein] <=> Adenosine 3',5'-bisphosphate + Acyl-carrier protein (R01625, EC 2.7.8.7). Catalysed by holo-[acyl-carrier protein] synthase: acpS (ACM0P6_12670).
Pantetheine 4'-phosphate <=> Dephospho-CoA. Dephospho-CoA + H2O <=> Pantetheine 4'-phosphate + AMP (R03036, EC 3.6.1.9). Catalysed by nucleoside triphosphate diphosphatase: mazG (ACM0P6_12280).
Propanoyl-CoA <=> Propanoyl phosphate. Propanoyl-CoA + Orthophosphate <=> Propanoyl phosphate + CoA (R00921, EC 2.3.1.8). Catalysed by phosphate acetyltransferase: ACM0P6_12640.
2,5-Dichloro-4-oxohex-2-enedioate <=> 2,5-Dichloro-carboxymethylenebut-2-en-4-olide. 2,5-Dichloro-carboxymethylenebut-2-en-4-olide + H2O <=> 2,5-Dichloro-4-oxohex-2-enedioate (R06835, EC 3.1.1.45). Catalysed by carboxymethylenebutenolidase: ACM0P6_03655.
Fumarate <=> L-Aspartate. L-Aspartate <=> Fumarate + Ammonia (R00490, EC 4.3.1.1). Catalysed by aspartate ammonia-lyase: ACM0P6_00705.
L-Glutamate <=> L-Glutamine. L-Glutamine + H2O <=> L-Glutamate + Ammonia (R00256, EC 3.5.1.2, 6.3.5.5). Catalysed by carbamoyl-phosphate synthase large subunit: carB; carbamoyl-phosphate synthase small subunit: carA; phosphoribosylformylglycinamidine synthase subunit PurQ / glutaminase: purQ.
L-Glutamate <=> D-Glutamate (R00260, EC 5.1.1.3). Catalysed by glutamate racemase: murI (ACM0P6_03925).
2-Oxoglutarate <=> L-Glutamate. 2 L-Glutamate + NADP+ <=> L-Glutamine + 2-Oxoglutarate + NADPH + H+ (R00114, EC 1.4.1.13). Catalysed by glutamate synthase (NADPH) large chain: gltB; glutamate synthase (NADPH) small chain: ACM0P6_12880.
L-Glutamate <=> (S)-1-Pyrroline-5-carboxylate. (S)-1-Pyrroline-5-carboxylate + NAD+ + 2 H2O <=> L-Glutamate + NADH + H+ (R00707, EC 1.2.1.88). Catalysed by RHH-type transcriptional regulator, proline utilization regulon repressor / proline dehydrogenase / delta 1-pyrroline-5-carboxylate dehydrogenase: putA.
Glyoxylate <=> Glycolate. Glycolate + NADP+ <=> Glyoxylate + NADPH + H+ (R00465, EC 1.1.1.79). Catalysed by glyoxylate/hydroxypyruvate reductase: ACM0P6_06880, ACM0P6_13930, ACM0P6_15675.
(4R)-4-Hydroxy-2-oxoglutarate <=> L-erythro-4-Hydroxyglutamate. L-erythro-4-Hydroxyglutamate + 2-Oxoglutarate <=> (4R)-4-Hydroxy-2-oxoglutarate + L-Glutamate (R05052, EC 2.6.1.1). Catalysed by aspartate aminotransferase: ACM0P6_00390, ACM0P6_00655, ACM0P6_05590, ACM0P6_05595.
L-erythro-4-Hydroxyglutamate <=> L-1-Pyrroline-3-hydroxy-5-carboxylate. L-1-Pyrroline-3-hydroxy-5-carboxylate + NAD+ + 2 H2O <=> L-erythro-4-Hydroxyglutamate + NADH + H+ (R04444, EC 1.2.1.88). Catalysed by RHH-type transcriptional regulator, proline utilization regulon repressor / proline dehydrogenase / delta 1-pyrroline-5-carboxylate dehydrogenase: putA.
L-erythro-4-Hydroxyglutamate <=> L-1-Pyrroline-3-hydroxy-5-carboxylate. L-1-Pyrroline-3-hydroxy-5-carboxylate + NADP+ + 2 H2O <=> L-erythro-4-Hydroxyglutamate + NADPH + H+ (R04445, EC 1.2.1.88). Catalysed by RHH-type transcriptional regulator, proline utilization regulon repressor / proline dehydrogenase / delta 1-pyrroline-5-carboxylate dehydrogenase: putA.
L-erythro-4-Hydroxyglutamate <=> L-4-Hydroxyglutamate semialdehyde. L-erythro-4-Hydroxyglutamate + NADH + H+ <=> L-4-Hydroxyglutamate semialdehyde + NAD+ + H2O (R05051, EC 1.2.1.88). Catalysed by RHH-type transcriptional regulator, proline utilization regulon repressor / proline dehydrogenase / delta 1-pyrroline-5-carboxylate dehydrogenase: putA.
Glycolaldehyde <=> Glycolate. Glycolaldehyde + NAD+ + H2O <=> Glycolate + NADH + H+ (R01333, EC 1.2.1.21). Catalysed by lactaldehyde dehydrogenase / glycolaldehyde dehydrogenase: aldA (ACM0P6_12165).
alpha-Aminopropiononitrile <=> Alanine. alpha-Aminopropiononitrile + 2 H2O <=> Alanine + Ammonia (R03542, EC 3.5.5.1). Catalysed by nitrilase: ACM0P6_14775.
gamma-Amino-gamma-cyanobutanoate <=> Glutamate. gamma-Amino-gamma-cyanobutanoate + 2 H2O <=> Glutamate + Ammonia (R01887, EC 3.5.5.1). Catalysed by nitrilase: ACM0P6_14775.
Acetaldehyde <=> Acetate. Acetaldehyde + NAD+ + H2O <=> Acetate + NADH + H+ (R00710, EC 1.2.1.3). Catalysed by aldehyde dehydrogenase (NAD+): ACM0P6_06930.
Acetaldehyde <=> Acetate. Acetaldehyde + NADP+ + H2O <=> Acetate + NADPH + H+ (R00711, EC 1.2.1.-). Catalysed by aldehyde dehydrogenase: ACM0P6_01280.
alpha-D-Ribose 1,2-cyclic phosphate 5-phosphate <=> D-Ribose 1,5-bisphosphate. alpha-D-Ribose 1,2-cyclic phosphate 5-phosphate + H2O <=> D-Ribose 1,5-bisphosphate (R10205, EC 3.1.4.55). Catalysed by phosphoribosyl 1,2-cyclic phosphate phosphodiesterase: ACM0P6_04000.
Methylglyoxal <=> Pyruvate. Methylglyoxal + NAD+ + H2O <=> Pyruvate + NADH + H+ (R00203, EC 1.2.1.22). Catalysed by lactaldehyde dehydrogenase / glycolaldehyde dehydrogenase: aldA.
Pyruvate <=> (R)-Lactate. (R)-Lactate + 2 Ferricytochrome c <=> Pyruvate + 2 Ferrocytochrome c + 2 H+ (R00197, EC 1.1.2.4). Catalysed by D-lactate dehydrogenase (cytochrome): ACM0P6_00605, ACM0P6_01300, ACM0P6_02600.
Pyruvate <=> Acetyl-CoA. Pyruvate + CoA + NAD+ <=> Acetyl-CoA + CO2 + NADH + H+ (R00209, EC 1.2.1.104). Catalysed by pyruvate dehydrogenase E1 component subunit alpha: pdhA (ACM0P6_04445); pyruvate dehydrogenase E1 component subunit beta: ACM0P6_04440; dihydrolipoyl dehydrogenase: lpdA; pyruvate dehydrogenase E2 component (dihydrolipoyllysine-residue acetyltransferase): ACM0P6_04435, ACM0P6_13765.
Pyruvate <=> (R)-Lactate. (R)-Lactate + NAD+ <=> Pyruvate + NADH + H+ (R00704, EC 1.1.1.28). Catalysed by D-lactate dehydrogenase (quinone): dld (ACM0P6_07835).
Pyruvate <=> L-Cysteine. L-Cysteine + H2O <=> Hydrogen sulfide + Pyruvate + Ammonia (R00782, EC 4.4.1.13). Catalysed by cysteine-S-conjugate beta-lyase: metC.
L-Cystine <=> Thiocysteine. L-Cystine + H2O <=> Pyruvate + Ammonia + Thiocysteine (R02408, EC 4.4.1.13). Catalysed by cysteine-S-conjugate beta-lyase: metC.
L-Cysteate <=> 3-Sulfopyruvate. L-Cysteate + 2-Oxoglutarate <=> 3-Sulfopyruvate + L-Glutamate (R02433, EC 2.6.1.1). Catalysed by aspartate aminotransferase: ACM0P6_00390, ACM0P6_00655, ACM0P6_05590, ACM0P6_05595.
D-Alanine <=> D-Alanyl-D-alanine. ATP + 2 D-Alanine <=> ADP + Orthophosphate + D-Alanyl-D-alanine (R01150, EC 6.3.2.4). Catalysed by D-alanine-D-alanine ligase: ACM0P6_04760.
Pyruvate <=> Mercaptopyruvate. Mercaptopyruvate + Thioredoxin <=> Hydrogen sulfide + Pyruvate + Thioredoxin disulfide (R03105, EC 2.8.1.2). Catalysed by thiosulfate/3-mercaptopyruvate sulfurtransferase: ACM0P6_02250, ACM0P6_04315.
3-Sulfinylpyruvate <=> 3-Sulfino-L-alanine. 3-Sulfino-L-alanine + 2-Oxoglutarate <=> 3-Sulfinylpyruvate + L-Glutamate (R02619, EC 2.6.1.1). Catalysed by aspartate aminotransferase: ACM0P6_00390, ACM0P6_00655, ACM0P6_05590, ACM0P6_05595.
L-Cysteine + [Enzyme]-cysteine <=> [Enzyme]-S-sulfanylcysteine. [Enzyme]-cysteine + L-Cysteine <=> [Enzyme]-S-sulfanylcysteine + L-Alanine (R07460, EC 2.8.1.7). Catalysed by cysteine desulfurase: ACM0P6_11740, ACM0P6_11745.
Pyruvate <=> (R)-Lactate. (R)-Lactate + Quinone <=> Pyruvate + Hydroquinone (R11591, EC 1.1.5.12). Catalysed by D-lactate dehydrogenase (quinone): dld.
Mercaptopyruvate <=> L-Cysteine. L-Cysteine + 2-Oxoglutarate <=> Mercaptopyruvate + Glutamate (R00896, EC 2.6.1.1). Catalysed by aspartate aminotransferase: ACM0P6_00390, ACM0P6_00655, ACM0P6_05590, ACM0P6_05595.
Phosphoenolpyruvate <=> Pyruvate. Nucleoside triphosphate + Pyruvate <=> NDP + Phosphoenolpyruvate (R02320, EC 2.7.1.40). Catalysed by pyruvate kinase: pyk.
Oxaloacetate <=> L-Aspartate. L-Aspartate + H2O + Oxygen <=> Oxaloacetate + Ammonia + Hydrogen peroxide (R00357, EC 1.4.3.16). Catalysed by L-aspartate oxidase: ACM0P6_01075.
2-Oxoglutarate <=> Succinyl-CoA. 2-Oxoglutarate + CoA + NAD+ <=> Succinyl-CoA + CO2 + NADH + H+ (R08549, EC 1.2.1.105). Catalysed by 2-oxoglutarate dehydrogenase E1 component: ACM0P6_10350; dihydrolipoyl dehydrogenase: lpdA; 2-oxoglutarate dehydrogenase E2 component (dihydrolipoamide succinyltransferase): odhB.
D-Glutamate <=> D-Glutamine. D-Glutamine + H2O <=> D-Glutamate + Ammonia (R01579, EC 3.5.1.2). Catalysed by phosphoribosylformylglycinamidine synthase subunit PurQ / glutaminase: purQ.
(S)-3-Hydroxyisobutyrate <=> (S)-Methylmalonate semialdehyde. (S)-3-Hydroxyisobutyrate + NAD+ <=> (S)-Methylmalonate semialdehyde + NADH + H+ (R05066, EC 1.1.1.31). Catalysed by 3-hydroxyisobutyrate dehydrogenase: ACM0P6_12635.
(S)-Methylmalonate semialdehyde <=> Methylmalonate. (S)-Methylmalonate semialdehyde + NAD+ + H2O <=> Methylmalonate + NADH + H+ (R03869, EC 1.2.1.3). Catalysed by aldehyde dehydrogenase (NAD+): ACM0P6_06930.
D-Phenylalanine <=> Phenylpyruvate. D-Phenylalanine + H2O + Quinone <=> Phenylpyruvate + Ammonia + Hydroquinone (R01374, EC 1.4.5.1). Catalysed by D-amino-acid dehydrogenase: ACM0P6_01165, ACM0P6_08005.
3-Fumarylpyruvate <=> Fumarate + Pyruvate. 3-Fumarylpyruvate + H2O <=> Fumarate + Pyruvate (R01085, EC 3.7.1.20). Catalysed by fumarylpyruvate hydrolase: ACM0P6_09120.
L-Phenylalanine <=> Phenethylamine. L-Phenylalanine <=> Phenethylamine + CO2 (R00699, EC 4.1.1.28). Catalysed by aromatic-L-amino-acid/L-tryptophan decarboxylase: ACM0P6_03245.
Mandelonitrile <=> Prunasin. Prunasin + H2O <=> Mandelonitrile + D-Glucose (R02558, EC 3.2.1.21). Catalysed by beta-glucosidase: ACM0P6_11655, ACM0P6_12360.
Prunasin <=> Amygdalin. Prunasin + D-Glucose <=> Amygdalin + H2O (R02985, EC 3.2.1.21). Catalysed by beta-glucosidase: ACM0P6_11655, ACM0P6_12360.
Quercetin <=> Isoquercitrin. Isoquercitrin + H2O <=> Quercetin + beta-D-Glucose (R13065, EC 3.2.1.21). Catalysed by beta-glucosidase: ACM0P6_11655, ACM0P6_12360.
Itaconate <=> Itaconyl-CoA. ATP + Itaconate + CoA <=> ADP + Orthophosphate + Itaconyl-CoA (R02404, EC 6.2.1.5). Catalysed by succinyl-CoA synthetase alpha subunit: sucD; succinyl-CoA synthetase beta subunit: sucC.
GTP <=> GMP. GTP + H2O <=> GMP + Diphosphate (R00426, EC 3.6.1.9). Catalysed by nucleoside triphosphate diphosphatase: mazG.
GTP <=> Guanosine 3'-diphosphate 5'-triphosphate. ATP + GTP <=> AMP + Guanosine 3'-diphosphate 5'-triphosphate (R00429, EC 2.7.6.5). Catalysed by GTP diphosphokinase / guanosine-3',5'-bis(diphosphate) 3'-diphosphatase: ACM0P6_12665.
Guanosine 3'-diphosphate 5'-triphosphate <=> Guanosine 3',5'-bis(diphosphate). Guanosine 3'-diphosphate 5'-triphosphate + H2O <=> Guanosine 3',5'-bis(diphosphate) + Orthophosphate (R03409, EC 3.6.1.11, 3.6.1.40). Catalysed by exopolyphosphatase / guanosine-5'-triphosphate,3'-diphosphate pyrophosphatase: ACM0P6_03755, ACM0P6_13250.
Guanosine 3',5'-bis(diphosphate) <=> GDP. Guanosine 3',5'-bis(diphosphate) + H2O <=> GDP + Diphosphate (R00336, EC 3.1.7.2). Catalysed by GTP diphosphokinase / guanosine-3',5'-bis(diphosphate) 3'-diphosphatase: ACM0P6_12665.
GDP <=> GTP. GTP + Pyruvate <=> GDP + Phosphoenolpyruvate (R00430, EC 2.7.1.40). Catalysed by pyruvate kinase: pyk.
Guanine <=> GMP. GMP + Diphosphate <=> Guanine + 5-Phospho-alpha-D-ribose 1-diphosphate (R01229, EC 2.4.2.22). Catalysed by xanthine phosphoribosyltransferase: gpt (ACM0P6_04890).
Xanthine <=> Xanthosine 5'-phosphate. Xanthosine 5'-phosphate + Diphosphate <=> Xanthine + 5-Phospho-alpha-D-ribose 1-diphosphate (R02142, EC 2.4.2.22). Catalysed by xanthine phosphoribosyltransferase: gpt.
dGTP <=> dGMP. dGTP + H2O <=> dGMP + Diphosphate (R01855, EC 3.6.1.-). Catalysed by XTP/dITP diphosphohydrolase: rdgB (ACM0P6_10180).
dGTP <=> Deoxyguanosine. dGTP + H2O <=> Deoxyguanosine + Triphosphate (R01856, EC 3.1.5.1). Catalysed by dGTPase: dgt (ACM0P6_01920).
Tetrahydrofolate <=> 10-Formyltetrahydrofolate. 10-Formyltetrahydrofolate + H2O <=> Formate + Tetrahydrofolate (R00944, EC 3.5.1.10). Catalysed by formyltetrahydrofolate deformylase: purU (ACM0P6_07575).
Folinic acid <=> 5,10-Methenyltetrahydrofolate. ATP + Folinic acid + H+ <=> ADP + Orthophosphate + 5,10-Methenyltetrahydrofolate (R02301, EC 6.3.3.2). Catalysed by 5-formyltetrahydrofolate cyclo-ligase: ACM0P6_11040.
Tetrahydrofolate <=> 10-Formyltetrahydrofolate. L-Methionyl-tRNA + 10-Formyltetrahydrofolate <=> Tetrahydrofolate + N-Formylmethionyl-tRNA (R03940, EC 2.1.2.9). Catalysed by methionyl-tRNA formyltransferase: fmt (ACM0P6_12820).
Tetrahydrofolate <=> 5,10-Methenyltetrahydrofolate. 5'-Phosphoribosylglycinamide + 5,10-Methenyltetrahydrofolate + H2O <=> 5'-Phosphoribosyl-N-formylglycinamide + Tetrahydrofolate (R04326, EC 2.1.2.2). Catalysed by phosphoribosylglycinamide formyltransferase 1: purN.
Thiosulfate <=> Sulfite. Thiosulfate + Cyanide ion <=> Sulfite + Thiocyanate (R01931, EC 2.8.1.1). Catalysed by thiosulfate/3-mercaptopyruvate sulfurtransferase: ACM0P6_02250, ACM0P6_04315.
AMP <=> Adenine. AMP + H2O <=> Adenine + D-Ribose 5-phosphate (R00182, EC 3.2.2.4). Catalysed by AMP nucleosidase: ACM0P6_11050.
Adenosine <=> Adenine. Adenosine + Orthophosphate <=> Adenine + alpha-D-Ribose 1-phosphate (R01561, EC 2.4.2.1). Catalysed by purine-nucleoside/S-methyl-5'-thioadenosine phosphorylase / adenosine deaminase: pgeF.
AMP <=> Adenine. AMP + Diphosphate <=> Adenine + 5-Phospho-alpha-D-ribose 1-diphosphate (R00190, EC 2.4.2.7). Catalysed by adenine phosphoribosyltransferase: ACM0P6_10050.
ATP <=> AMP. ATP + H2O <=> AMP + Diphosphate (R00087, EC 3.6.1.9). Catalysed by nucleoside triphosphate diphosphatase: mazG.
dATP <=> dADP. dATP + Pyruvate <=> dADP + Phosphoenolpyruvate (R01138, EC 2.7.1.40). Catalysed by pyruvate kinase: pyk.
dADP <=> dAMP. ATP + dAMP <=> ADP + dADP (R01547, EC 2.7.4.3). Catalysed by adenylate kinase: ACM0P6_06080, ACM0P6_08995.
Methanesulfonic acid <=> Sulfite. Methanesulfonic acid + Reduced FMN + Oxygen <=> FMN + Sulfite + H2O + Formaldehyde (R10206, EC 1.14.14.34, 1.14.14.5). Catalysed by alkanesulfonate monooxygenase: ACM0P6_02575.
L-Methionine <=> L-Methionine S-oxide. L-Methionine + Thioredoxin disulfide + H2O <=> L-Methionine S-oxide + Thioredoxin (R02025, EC 1.8.4.14). Catalysed by L-methionine (R)-S-oxide reductase: ACM0P6_07555.
Cob(I)yrinate a,c diamide <=> Adenosyl cobyrinate a,c diamide. Cob(I)yrinate a,c diamide + ATP <=> Adenosyl cobyrinate a,c diamide + Triphosphate (R05220, EC 2.5.1.17). Catalysed by cob(I)alamin adenosyltransferase: ACM0P6_05570; cob(I)alamin adenosyltransferase: cobO.
1-(5'-Phosphoribosyl)-5-amino-4-imidazolecarboxamide <=> 5-Amino-4-imidazolecarboxyamide. 1-(5'-Phosphoribosyl)-5-amino-4-imidazolecarboxamide + Diphosphate <=> 5-Amino-4-imidazolecarboxyamide + 5-Phospho-alpha-D-ribose 1-diphosphate (R04378, EC 2.4.2.7). Catalysed by adenine phosphoribosyltransferase: ACM0P6_10050.
Hypoxanthine <=> Adenine. Adenine + H2O <=> Hypoxanthine + Ammonia (R01244, EC 3.5.4.2). Catalysed by adenine deaminase: ade (ACM0P6_10495).
Dimethylallyl diphosphate <=> tRNA containing 6-isopentenyladenosine. Dimethylallyl diphosphate + tRNA adenine <=> Diphosphate + tRNA containing 6-isopentenyladenosine (R01122, EC 2.5.1.75). Catalysed by tRNA dimethylallyltransferase: miaA (ACM0P6_09140).
D-Fructose <=> D-Fructose 6-phosphate. ATP + D-Fructose <=> ADP + D-Fructose 6-phosphate (R00760, EC 2.7.1.4). Catalysed by fructokinase: ACM0P6_03765.
D-Fructose 1-phosphate <=> Glycerone phosphate. D-Fructose 1-phosphate <=> Glycerone phosphate + D-Glyceraldehyde (R02568, EC 4.1.2.13). Catalysed by fructose-bisphosphate aldolase, class I: ACM0P6_15480; fructose-bisphosphate aldolase, class II: fbaA; fructose-bisphosphate aldolase, class I: ACM0P6_11015.
D-Mannose <=> D-Mannose 6-phosphate. Protein N(pi)-phospho-L-histidine + D-Mannose <=> Protein histidine + D-Mannose 6-phosphate (R02630, EC 2.7.1.191). Catalysed by mannose PTS system EIIA component: ACM0P6_09530.
alpha-D-Glucose <=> beta-D-Glucose (R01602, EC 5.1.3.3). Catalysed by aldose 1-epimerase: ACM0P6_08450, ACM0P6_12905.
beta-D-Glucose <=> beta-D-Glucose 6-phosphate. ATP + beta-D-Glucose <=> ADP + beta-D-Glucose 6-phosphate (R01600, EC 2.7.1.2). Catalysed by glucokinase: glk.
alpha-D-Glucose <=> Dextrin. Dextrin + H2O <=> D-Glucose + Dextrin (R01791, EC 3.2.1.10). Catalysed by oligo-1,6-glucosidase: ACM0P6_15365.
CTP <=> CMP. CTP + H2O <=> CMP + Diphosphate (R00515, EC 3.6.1.9, 3.6.1.-). Catalysed by nucleoside triphosphate diphosphatase: mazG; nucleoside triphosphate pyrophosphatase: ACM0P6_07415, ACM0P6_09580.
Cytidine <=> Uridine. Cytidine + H2O <=> Uridine + Ammonia (R01878, EC 3.5.4.5). Catalysed by cytidine deaminase: cdd (ACM0P6_00075).
CDP <=> CMP. ATP + CMP <=> ADP + CDP (R00512, EC 2.7.4.25). Catalysed by CMP/dCMP kinase: ACM0P6_06400.
dCTP <=> dUTP. dCTP + H2O <=> dUTP + Ammonia (R02325, EC 3.5.4.13). Catalysed by dCTP deaminase: dcd (ACM0P6_07390).
dUDP <=> dUMP. ATP + dUMP <=> ADP + dUDP (R02098, EC 2.7.4.9). Catalysed by dTMP kinase: tmk.
L-Lysine <=> (3S)-3,6-Diaminohexanoate (R00461, EC 5.4.3.2). Catalysed by lysine 2,3-aminomutase: ACM0P6_11000.
L-Pipecolate <=> Delta1-Piperideine-2-carboxylate. L-Pipecolate + NAD+ <=> Delta1-Piperideine-2-carboxylate + NADH + H+ (R02201, EC 1.5.1.1). Catalysed by 1-piperideine-2-carboxylate/1-pyrroline-2-carboxylate reductase [NAD(P)H]: ACM0P6_06655.
L-Serine <=> 5,10-Methylenetetrahydromethanopterin. L-Serine + 5,6,7,8-Tetrahydromethanopterin <=> 5,10-Methylenetetrahydromethanopterin + Glycine + H2O (R09099, EC 2.1.2.1). Catalysed by glycine hydroxymethyltransferase: glyA.
Chitobiose <=> N-Acetyl-D-glucosamine. Chitobiose + H2O <=> 2 N-Acetyl-D-glucosamine (R00022, EC 3.2.1.52). Catalysed by hexosaminidase: ACM0P6_13975.
Uroporphyrinogen I <=> Coproporphyrinogen I. Uroporphyrinogen I <=> Coproporphyrinogen I + 4 CO2 (R04972, EC 4.1.1.37). Catalysed by uroporphyrinogen decarboxylase: hemE.
Heme <=> Heme O. Heme + H2O + trans,trans-Farnesyl diphosphate <=> Heme O + Diphosphate (R07411, EC 2.5.1.141). Catalysed by heme o synthase: ACM0P6_12930.
Heme O <=> Heme A. Heme O + H2O + 2 Acceptor <=> Heme A + 2 Reduced acceptor (R07412, EC 1.17.99.9). Catalysed by heme a synthase: ACM0P6_10035.
L-Proline <=> 1-Pyrroline-2-carboxylate. L-Proline + NAD+ <=> 1-Pyrroline-2-carboxylate + NADH + H+ (R01246, EC 1.5.1.1). Catalysed by 1-piperideine-2-carboxylate/1-pyrroline-2-carboxylate reductase [NAD(P)H]: ACM0P6_06655.
L-Proline <=> 1-Pyrroline-2-carboxylate. L-Proline + NADP+ <=> 1-Pyrroline-2-carboxylate + NADPH + H+ (R01249, EC 1.5.1.1). Catalysed by 1-piperideine-2-carboxylate/1-pyrroline-2-carboxylate reductase [NAD(P)H]: ACM0P6_06655.
Hydroxyproline <=> L-1-Pyrroline-3-hydroxy-5-carboxylate. Hydroxyproline + NAD+ <=> L-1-Pyrroline-3-hydroxy-5-carboxylate + NADH + H+ (R03291, EC 1.5.1.2). Catalysed by pyrroline-5-carboxylate reductase: proC.
Hydroxyproline <=> L-1-Pyrroline-3-hydroxy-5-carboxylate. Hydroxyproline + NADP+ <=> L-1-Pyrroline-3-hydroxy-5-carboxylate + NADPH + H+ (R03293, EC 1.5.1.2). Catalysed by pyrroline-5-carboxylate reductase: proC.
alpha-D-Ribose 1-phosphate <=> D-Ribose 5-phosphate (R01057, EC 5.4.2.2). Catalysed by phosphoglucomutase: pgm.
UMP <=> UTP. UTP + H2O <=> UMP + Diphosphate (R00662, EC 3.6.1.9, 3.6.1.-). Catalysed by nucleoside triphosphate diphosphatase: mazG; nucleoside triphosphate pyrophosphatase: ACM0P6_07415, ACM0P6_09580.
UMP <=> Uracil. UMP + Diphosphate <=> Uracil + 5-Phospho-alpha-D-ribose 1-diphosphate (R00966, EC 2.4.2.9). Catalysed by uracil phosphoribosyltransferase: upp (ACM0P6_05900).
Riboflavin <=> FMN. FMN + H2O <=> Riboflavin + Orthophosphate (R00548, EC 3.1.3.2). Catalysed by 4-phytase / acid phosphatase: ACM0P6_02400; acid phosphatase (class A): ACM0P6_01500, ACM0P6_08745.
Thiamin diphosphate <=> Thiamin triphosphate. Thiamin diphosphate + ADP <=> Thiamin triphosphate + AMP (R11319, EC 2.7.4.3). Catalysed by adenylate kinase: ACM0P6_06080, ACM0P6_08995.
1-Phosphatidyl-D-myo-inositol <=> Inositol 1-phosphate. 1-Phosphatidyl-D-myo-inositol + H2O <=> Inositol 1-phosphate + 1,2-Diacyl-sn-glycerol (R03332, EC 3.1.4.3). Catalysed by phospholipase C: ACM0P6_14270.
Inositol 1-phosphate <=> myo-Inositol. Inositol 1-phosphate + H2O <=> myo-Inositol + Orthophosphate (R01185, EC 3.1.3.25). Catalysed by myo-inositol-1(or 4)-monophosphatase: ACM0P6_00225, ACM0P6_10990.
Menaquinone <=> Menaquinol. Menaquinone + H+ + NADH <=> Menaquinol + NAD+ (R02964, EC 1.6.5.2). Catalysed by NAD(P)H dehydrogenase (quinone): wrbA (ACM0P6_01890).
2-Polyprenyl-6-methoxyphenol <=> 2-Polyprenyl-6-methoxy-1,4-benzoquinone. 2-Polyprenyl-6-methoxyphenol + Oxygen <=> 2-Polyprenyl-6-methoxy-1,4-benzoquinone + H2O (R08773, EC 1.14.13.-). Catalysed by 2-octaprenyl-6-methoxyphenol hydroxylase: ACM0P6_11840.
2-Polyprenyl-6-methoxy-1,4-benzoquinone <=> 2-Polyprenyl-3-methyl-6-methoxy-1,4-benzoquinone. 2-Polyprenyl-6-methoxy-1,4-benzoquinone + S-Adenosyl-L-methionine <=> 2-Polyprenyl-3-methyl-6-methoxy-1,4-benzoquinone + S-Adenosyl-L-homocysteine (R08774). Catalysed by demethylmenaquinone methyltransferase / 2-methoxy-6-polyprenyl-1,4-benzoquinol methylase: ACM0P6_14035.
Links Ubiquinol and Ubiquinone. 2 Ubiquinol + Oxygen + 4 H+ <=> 2 Ubiquinone + 2 H2O + 4 H+ (R11325, EC 7.1.1.7). Catalysed by cytochrome bd ubiquinol oxidase subunit I: ACM0P6_00955, ACM0P6_02415, ACM0P6_14735; cytochrome bd ubiquinol oxidase subunit II: cydB (ACM0P6_00950), cydB (ACM0P6_02420), cydB (ACM0P6_14730).
Links Ubiquinol and Ubiquinone. 2 Ubiquinol + Oxygen + 8 H+ <=> 2 Ubiquinone + 2 H2O + 8 H+ (R11335, EC 7.1.1.3). Catalysed by cytochrome o ubiquinol oxidase subunit II: cyoA (ACM0P6_13135); cytochrome o ubiquinol oxidase subunit I: cyoB (ACM0P6_13140).
meso-2,6-Diaminoheptanedioate <=> UDP-N-acetylmuramoyl-L-alanyl-gamma-D-glutamyl-meso-2,6-diaminopimelate. ATP + UDP-N-acetylmuramoyl-L-alanyl-D-glutamate + meso-2,6-Diaminoheptanedioate <=> ADP + Orthophosphate + UDP-N-acetylmuramoyl-L-alanyl-gamma-D-glutamyl-meso-2,6-diaminopimelate (R02788, EC 6.3.2.13). Catalysed by UDP-N-acetylmuramoyl-L-alanyl-D-glutamate--2,6-diaminopimelate ligase: ACM0P6_04720.
UDP-N-acetylmuramoyl-L-alanyl-gamma-D-glutamyl-meso-2,6-diaminopimelate <=> UDP-N-acetylmuramoyl-L-alanyl-D-glutamyl-6-carboxy-L-lysyl-D-alanyl-D-alanine. ATP + UDP-N-acetylmuramoyl-L-alanyl-gamma-D-glutamyl-meso-2,6-diaminopimelate + D-Alanyl-D-alanine <=> ADP + Orthophosphate + UDP-N-acetylmuramoyl-L-alanyl-D-glutamyl-6-carboxy-L-lysyl-D-alanyl-D-alanine (R04617, EC 6.3.2.10). Catalysed by UDP-N-acetylmuramoyl-tripeptide--D-alanyl-D-alanine ligase: ACM0P6_04725.
UDP-N-acetylmuramoyl-L-alanyl-D-glutamyl-6-carboxy-L-lysyl-D-alanyl-D-alanine <=> Undecaprenyl-diphospho-N-acetylmuramoyl-L-alanyl-D-glutamyl-meso-2,6-diaminopimeloyl-D-alanyl-D-alanine. UDP-N-acetylmuramoyl-L-alanyl-D-glutamyl-6-carboxy-L-lysyl-D-alanyl-D-alanine + di-trans,poly-cis-Undecaprenyl phosphate <=> UMP + Undecaprenyl-diphospho-N-acetylmuramoyl-L-alanyl-D-glutamyl-meso-2,6-diaminopimeloyl-D-alanyl-D-alanine (R05630, EC 2.7.8.13). Catalysed by phospho-N-acetylmuramoyl-pentapeptide-transferase: mraY (ACM0P6_04730).
Undecaprenyl-diphospho-N-acetylmuramoyl-L-alanyl-D-glutamyl-meso-2,6-diaminopimeloyl-D-alanyl-D-alanine <=> Undecaprenyl-diphospho-N-acetylmuramoyl-(N-acetylglucosamine)-L-alanyl-D-glutamyl-meso-2,6-diaminopimeloyl-D-alanyl-D-alanine. Undecaprenyl-diphospho-N-acetylmuramoyl-L-alanyl-D-glutamyl-meso-2,6-diaminopimeloyl-D-alanyl-D-alanine + UDP-N-acetyl-alpha-D-glucosamine <=> Undecaprenyl-diphospho-N-acetylmuramoyl-(N-acetylglucosamine)-L-alanyl-D-glutamyl-meso-2,6-diaminopimeloyl-D-alanyl-D-alanine + UDP (R05032, EC 2.4.1.227). Catalysed by UDP-N-acetylglucosamine--N-acetylmuramyl-(pentapeptide) pyrophosphoryl-undecaprenol N-acetylglucosamine transferase: murG (ACM0P6_04745).
UDP-glucose <=> D-Glucose 1-phosphate. UDP-glucose + H2O <=> UMP + D-Glucose 1-phosphate (R00287, EC 3.6.1.9). Catalysed by nucleoside triphosphate diphosphatase: mazG.
Sucrose <=> D-Glucose + D-Fructose. Sucrose + H2O <=> D-Fructose + D-Glucose (R00801, EC 3.2.1.10). Catalysed by oligo-1,6-glucosidase: ACM0P6_15365.
D-Glucose <=> Sucrose. D-Glucose + Levan <=> Sucrose + Levan (R05140, EC 2.4.1.10). Catalysed by levansucrase: ACM0P6_08935.
alpha,alpha-Trehalose <=> D-Glucose. alpha,alpha-Trehalose + H2O <=> 2 D-Glucose (R00010, EC 3.2.1.28). Catalysed by alpha,alpha-trehalase: treF (ACM0P6_09955).
UDP-glucose <=> alpha,alpha'-Trehalose 6-phosphate. UDP-glucose + alpha-D-Glucose 6-phosphate <=> UDP + alpha,alpha'-Trehalose 6-phosphate (R02737, EC 2.4.1.15). Catalysed by trehalose 6-phosphate synthase: ACM0P6_11265, ACM0P6_13430.
alpha,alpha'-Trehalose 6-phosphate <=> alpha,alpha-Trehalose. alpha,alpha'-Trehalose 6-phosphate + H2O <=> alpha,alpha-Trehalose + Orthophosphate (R02778, EC 3.1.3.12). Catalysed by trehalose 6-phosphate phosphatase: otsB (ACM0P6_11260).
UDP-glucose <=> Cellulose. UDP-glucose + Cellulose <=> UDP + Cellulose (R02889, EC 2.4.1.12). Catalysed by cellulose synthase (UDP-forming): bcsA (ACM0P6_05095), bcsA (ACM0P6_11495), bcsA (ACM0P6_12340).
Cellobiose <=> D-Glucose. Cellobiose + H2O <=> 2 D-Glucose (R00306, EC 3.2.1.21). Catalysed by beta-glucosidase: ACM0P6_11655, ACM0P6_12360.
Cellulose <=> Cellodextrin. Cellulose + H2O <=> Cellulose + Cellodextrin (R11307, EC 3.2.1.4). Catalysed by endoglucanase: ACM0P6_13810.
Cellodextrin <=> Cellobiose. Cellodextrin + (n-2) H2O <=> (n-2) D-Glucose + Cellobiose (R02887, EC 3.2.1.21). Catalysed by beta-glucosidase: ACM0P6_11655, ACM0P6_12360.
Cellodextrin <=> Cellobiose (R11308, EC 3.2.1.4). Catalysed by endoglucanase: ACM0P6_13810.
beta-D-Glucoside <=> D-Glucose. beta-D-Glucoside + H2O <=> D-Glucose + ROH (R03527, EC 3.2.1.21). Catalysed by beta-glucosidase: ACM0P6_11655, ACM0P6_12360.
D-Glucuronolactone <=> D-Glucarate. D-Glucuronolactone + NAD+ + 2 H2O <=> D-Glucarate + NADH + H+ (R02957, EC 1.2.1.3). Catalysed by aldehyde dehydrogenase (NAD+): ACM0P6_06930.
3-Dehydro-L-gulonate <=> 3-Dehydro-L-gulonate 6-phosphate. 3-Dehydro-L-gulonate + ATP <=> 3-Dehydro-L-gulonate 6-phosphate + ADP (R07127, EC 2.7.1.53). Catalysed by L-xylulokinase: ACM0P6_00450.
L-Xylulose <=> L-Xylulose 5-phosphate. ATP + L-Xylulose <=> ADP + L-Xylulose 5-phosphate (R01901, EC 2.7.1.53). Catalysed by L-xylulokinase: ACM0P6_00450.
O-Succinyl-L-homoserine <=> L-Homocysteine. O-Succinyl-L-homoserine + Hydrogen sulfide <=> L-Homocysteine + Succinate (R01288, EC 2.5.1.-). Catalysed by O-succinylhomoserine sulfhydrylase: metZ (ACM0P6_07785).
Indole-3-acetaldehyde <=> Indole-3-acetate. Indole-3-acetaldehyde + NAD+ + H2O <=> Indole-3-acetate + NADH + H+ (R02678, EC 1.2.1.3). Catalysed by aldehyde dehydrogenase (NAD+): ACM0P6_06930.
3-Indoleacetonitrile <=> Indole-3-acetate. 3-Indoleacetonitrile + 2 H2O <=> Indole-3-acetate + Ammonia (R03093, EC 3.5.5.1). Catalysed by nitrilase: ACM0P6_14775.
3-Hydroxyanthranilate <=> Cinnavalininate. 2 3-Hydroxyanthranilate + 4 Oxygen <=> Cinnavalininate + 2 Superoxide + 2 Hydrogen peroxide + 2 H+ (R02670, EC 1.11.1.6). Catalysed by catalase: ACM0P6_01320, ACM0P6_15895.
Nicotinate D-ribonucleotide <=> Nicotinate. Nicotinate D-ribonucleotide + Diphosphate + ADP + Orthophosphate <=> Nicotinate + 5-Phospho-alpha-D-ribose 1-diphosphate + ATP + H2O + H+ (R01724, EC 6.3.4.21). Catalysed by nicotinate phosphoribosyltransferase: ACM0P6_12480.
Nicotinate <=> Nicotinamide. Nicotinamide + H2O <=> Nicotinate + Ammonia (R01268, EC 3.5.1.19). Catalysed by nicotinamidase/pyrazinamidase: ACM0P6_03670.
Nicotinate D-ribonucleotide <=> Deamino-NAD+. Deamino-NAD+ + H2O <=> AMP + Nicotinate D-ribonucleotide (R03004, EC 3.6.1.9). Catalysed by nucleoside triphosphate diphosphatase: mazG.
NAD+ <=> NADP+. ATP + NAD+ <=> ADP + NADP+ (R00104, EC 2.7.1.23). Catalysed by NAD+ kinase: ACM0P6_09160.
NAD+ <=> Nicotinamide. NAD+ + Histone N6-acetyl-L-lysine + H2O <=> Nicotinamide + Histone-L-lysine + O-Acetyl-ADP-ribose + H+ (R10633, EC 2.3.1.286). Catalysed by NAD-dependent protein deacetylase/lipoamidase: ACM0P6_13110.
NAD+ <=> Nicotinamide. NAD+ + Protein N6-acetyl-L-lysine + H2O <=> Nicotinamide + Protein lysine + O-Acetyl-ADP-ribose + H+ (R10634, EC 2.3.1.286). Catalysed by NAD-dependent protein deacetylase/lipoamidase: ACM0P6_13110.
dGDP <=> dGTP. dGTP + Pyruvate <=> dGDP + Phosphoenolpyruvate (R01858, EC 2.7.1.40). Catalysed by pyruvate kinase: pyk.
dGDP <=> dGMP. ATP + dGMP <=> ADP + dGDP (R02090, EC 2.7.4.8). Catalysed by guanylate kinase: gmk.
dCDP <=> dCMP. ATP + dCMP <=> ADP + dCDP (R01665, EC 2.7.4.25). Catalysed by CMP/dCMP kinase: ACM0P6_06400.
L-Alanine <=> D-Alanine (R00401, EC 5.1.1.1). Catalysed by alanine racemase: alr (ACM0P6_01170).
Indole <=> L-Tryptophan. L-Serine + Indole <=> L-Tryptophan + H2O (R00674, EC 4.2.1.20). Catalysed by tryptophan synthase alpha chain: trpA; tryptophan synthase beta chain: trpB.
Pyridoxal phosphate <=> Pyridoxamine phosphate. Pyridoxamine phosphate + H2O + Oxygen <=> Pyridoxal phosphate + Ammonia + Hydrogen peroxide (R00277, EC 1.4.3.5). Catalysed by pyridoxamine 5'-phosphate oxidase: pdxH.
D-Gluconic acid <=> D-Glucono-1,5-lactone. D-Glucono-1,5-lactone + H2O <=> D-Gluconic acid (R01519, EC 3.1.1.17). Catalysed by gluconolactonase: ACM0P6_08840, ACM0P6_15625.
D-Glucono-1,5-lactone <=> D-Glucose. D-Glucose + Ubiquinone <=> D-Glucono-1,5-lactone + Ubiquinol (R06620, EC 1.1.5.2). Catalysed by quinoprotein glucose dehydrogenase: ACM0P6_03435, ACM0P6_06785.
D-Gluconic acid <=> 6-Phospho-D-gluconate. ATP + D-Gluconic acid <=> ADP + 6-Phospho-D-gluconate (R01737, EC 2.7.1.12). Catalysed by gluconokinase: ACM0P6_05575, ACM0P6_10930, ACM0P6_15535.
Thiamine <=> 5-(2-Hydroxyethyl)-4-methylthiazole + 4-Amino-5-hydroxymethyl-2-methylpyrimidine. Thiamine + H2O <=> 4-Amino-5-hydroxymethyl-2-methylpyrimidine + 5-(2-Hydroxyethyl)-4-methylthiazole + H+ (R02133, EC 3.5.99.2). Catalysed by thiaminase (transcriptional activator TenA): tenA (ACM0P6_12545).
4-Amino-5-aminomethyl-2-methylpyrimidine <=> 4-Amino-5-hydroxymethyl-2-methylpyrimidine. 4-Amino-5-aminomethyl-2-methylpyrimidine + H2O <=> 4-Amino-5-hydroxymethyl-2-methylpyrimidine + Ammonia (R09993, EC 3.5.99.2). Catalysed by thiaminase (transcriptional activator TenA): tenA.
Tryptamine <=> Indole-3-acetaldehyde. Tryptamine + H2O + Oxygen <=> Indole-3-acetaldehyde + Ammonia + Hydrogen peroxide (R02173, EC 1.4.3.4). Catalysed by monoamine oxidase: ACM0P6_01480.
dTTP <=> dTMP. dTTP + H2O <=> dTMP + Diphosphate (R11323, EC 3.6.1.9, 3.6.1.-). Catalysed by nucleoside triphosphate diphosphatase: mazG; nucleoside triphosphate pyrophosphatase: ACM0P6_07415, ACM0P6_09580.
7,8-Diaminononanoate <=> 8-Amino-7-(carboxyamino)nonanoate. 7,8-Diaminononanoate + CO2 <=> 8-Amino-7-(carboxyamino)nonanoate (R12933, EC 6.3.3.3). Catalysed by dethiobiotin synthetase: bioD.
Biotin <=> Biotinyl-5'-AMP. ATP + Biotin <=> Diphosphate + Biotinyl-5'-AMP (R01074, EC 6.3.4.15). Catalysed by BirA family transcriptional regulator, biotin operon repressor / biotin---[acetyl-CoA-carboxylase] ligase: ACM0P6_05155.
Biotinyl-5'-AMP <=> Holo-[carboxylase]. Biotinyl-5'-AMP + Apo-[carboxylase] <=> AMP + Holo-[carboxylase] (R05145, EC 6.3.4.15). Catalysed by BirA family transcriptional regulator, biotin operon repressor / biotin---[acetyl-CoA-carboxylase] ligase: ACM0P6_05155.
